1896974.0 (lanl/friendlyNets): Starch and sucrose metabolism
Organism: Bacteroides sp. 43_108
9 reactions and 10 genes.
The model file names no subsystems; reactions are grouped by the subsystem or pathway that their identifiers have in BiGG, VMH, KEGG or MetaCyc, so a group may be only a fragment of its pathway.

- H2O + Amylotriose <-> D-Glucose + Maltose in the cytosol. Maltodextrin glucosidase (maltotriose) (EC 2.4.1.8, 3.2.1.20), encoded by OKZ25445.1.
- Maltose + Maltotetraose <-> D-Glucose + Maltopentaose in the cytosol. Amylomaltase (maltotetraose) (EC 2.4.1.25, 2.4.1.8, 3.2.1.20), encoded by OKZ17257.1.
- Phosphate + Maltose <-> beta-D-Glucose 1-phosphate + D-Glucose in the cytosol. Maltose:phosphate 1-beta-D-glucosyltransferase (EC 2.4.1.8), encoded by OKZ17919.1.
- Maltose + Maltopentaose <-> Maltohexaose + D-Glucose in the cytosol. Amylomaltase (maltopentaose) (EC 2.4.1.25, 2.4.1.8, 3.2.1.20), encoded by OKZ17257.1.
- Amylotriose + Maltose <-> D-Glucose + Maltotetraose in the cytosol. Amylomaltase (maltotriose) (EC 2.4.1.25, 2.4.1.8, 3.2.1.20), encoded by OKZ17257.1.
- beta-D-Glucose 1-phosphate <-> beta-D-Glucose 6-phosphate in the cytosol. beta-D-Glucose 1-phosphate 1,6-phosphomutase (EC 5.4.2.6), encoded by OKZ24218.1.
- Maltose + H2O -> 2 D-Glucose in the cytosol. maltose glucohydrolase (EC 3.2.1.20), encoded by OKZ25445.1 or OKZ12459.1 or OKZ11743.1 or OKZ20412.1 or OKZ21244.1.
- CTP + Glucose-1-phosphate -> PPi + CDP-glucose in the cytosol. CTP:alpha-D-glucose-1-phosphate cytidylyltransferase (EC 2.7.7.33), encoded by OKZ11324.1.
- CELB + H2O -> 2 D-Glucose in the cytosol. cellobiose glucohydrolase (EC 3.2.1.21, 3.2.1.74), encoded by OKZ16636.1.